One subsystem of GCF_000008765.1-checkpoint (canc1993/cheshire-gapfilling), a genome-scale metabolic model of an organism or community that the file does not name: 3 reactions and 5 genes.
The model file names no subsystems; reactions are grouped by the subsystem or pathway that their identifiers have in BiGG, VMH, KEGG or MetaCyc, so a group may be only a fragment of its pathway.

1. L-arginine transport via ABC system, EC 3.6.3.21
   ATP [cytosol] + H2O [cytosol] + L-Arginine [extracellular space] → ADP [cytosol] + L-Arginine [cytosol] + H+ [cytosol] + Phosphate [cytosol]
   Genes: G_NP_347514_1 or (G_NP_346757_1 and NP_350202.1)

2. L-lysine transport via ABC system, EC 3.6.3.21
   ATP [cytosol] + H2O [cytosol] + L-Lysine [extracellular space] → ADP [cytosol] + H+ [cytosol] + L-Lysine [cytosol] + Phosphate [cytosol]
   Genes: NP_347514.1

3. L-threonine transport via ABC system
   ATP [cytosol] + H2O [cytosol] + L-Threonine [extracellular space] → ADP [cytosol] + H+ [cytosol] + Phosphate [cytosol] + L-Threonine [cytosol]
   Genes: NP_346791.1

Subsystem: ATP-driven transport